One subsystem of iJR904_aer_gmm_omni (jarlemag/Metabolic-network-analysis), a genome-scale metabolic model of an organism or community that the file does not name: 5 reactions.
The model file names no subsystems; reactions are grouped by the subsystem or pathway that their identifiers have in BiGG, VMH, KEGG or MetaCyc, so a group may be only a fragment of its pathway.

reaction | equation | compartment | EC | gene rule | PMID
Glycerophosphodiester phosphodiesterase (Glycerophosphocholine) | Sn-Glycero-3-phosphocholine + H2O => Choline C5H14NO + Glycerol 3-phosphate + H+ | cytosol | 3.1.4.2, 3.1.4.46 | - | -
Glycerophosphodiester phosphodiesterase (Glycerophosphoethanolamine) | Sn-Glycero-3-phosphoethanolamine + H2O => Ethanolamine + Glycerol 3-phosphate + H+ | cytosol | 3.1.4.2, 3.1.4.46 | - | -
Glycerophosphodiester phosphodiesterase (Glycerophosphoserine) | Glycerophosphoserine + H2O => Glycerol 3-phosphate + H+ + ser-L(c) | cytosol | 3.1.4.46 | - | -
Glycerophosphodiester phosphodiesterase (Glycerophosphoglycerol) | Glycerophosphoglycerol + H2O => Glycerol + Glycerol 3-phosphate + H+ | cytosol | 3.1.4.46 | - | -
Glycerophosphodiester phosphodiesterase (Glycerophosphoinositol) | Sn-Glycero-3-phospho-1-inositol + H2O => Glycerol 3-phosphate + H+ + Myo-Inositol | cytosol | 3.1.4.44 | - | -

Subsystem: Glycerophospholipid metabolism